A KEGG organism pathway
Organism: Cucurbita pepo subsp. pepo (vegetable marrow) (Eukaryotes > Plants > Eudicots > Cucumber family)
Projected from a reference pathway through KEGG orthologs, so not all of it need apply to this organism.

## Reaction sequence 1
Step 1: ADP => dADP. dADP + Thioredoxin disulfide + H2O <=> Thioredoxin + ADP (R02017, EC 1.17.4.1). Catalysed by ribonucleoside-diphosphate reductase subunit M1: 111782127, 111803152, 111803311; ribonucleoside-diphosphate reductase subunit M2: TSO2 (111790709), 111808745.
Step 2: dADP <=> dATP. ATP + dADP <=> ADP + dATP (R01137, EC 2.7.4.6). Catalysed by nucleoside-diphosphate kinase: 111778974, 111782527, NDPK1 (111800652), 111802571.
Step 3: New starting compound: GDP => dGDP. dGDP + Thioredoxin disulfide + H2O <=> GDP + Thioredoxin (R02019, EC 1.17.4.1). Catalysed by ribonucleoside-diphosphate reductase subunit M1: 111782127, 111803152, 111803311; ribonucleoside-diphosphate reductase subunit M2: TSO2, 111808745.
Step 4: dGDP <=> dGTP. ATP + dGDP <=> ADP + dGTP (R01857, EC 2.7.4.6). Catalysed by nucleoside-diphosphate kinase: 111778974, 111782527, NDPK1, 111802571.
Step 5: New starting compound: CDP => dCDP. dCDP + Thioredoxin disulfide + H2O <=> Thioredoxin + CDP (R02024, EC 1.17.4.1). Catalysed by ribonucleoside-diphosphate reductase subunit M1: 111782127, 111803152, 111803311; ribonucleoside-diphosphate reductase subunit M2: TSO2, 111808745.
Step 6: dCDP <=> dCTP. ATP + dCDP <=> ADP + dCTP (R02326, EC 2.7.4.6). Catalysed by nucleoside-diphosphate kinase: 111778974, 111782527, NDPK1, 111802571.
Step 7: New starting compound: UDP <=> dUDP. dUDP + Thioredoxin disulfide + H2O <=> Thioredoxin + UDP (R02018, EC 1.17.4.1). Catalysed by ribonucleoside-diphosphate reductase subunit M1: 111782127, 111803152, 111803311; ribonucleoside-diphosphate reductase subunit M2: TSO2, 111808745.
Step 8: dUDP <=> dUTP. ATP + dUDP <=> ADP + dUTP (R02331, EC 2.7.4.6). Catalysed by nucleoside-diphosphate kinase: 111778974, 111782527, NDPK1, 111802571.

## Reaction sequence 2
Step 1: UDP <=> dUDP. Reaction R02018 (111782127, 111803152, 111803311, TSO2, 111808745), as in step 7 of reaction sequence 1.
Step 2: dUDP <=> dUTP. Reaction R02331 (111778974, 111782527, NDPK1, 111802571), as in step 8 of reaction sequence 1.
Step 3: dUTP => dUMP. dUTP + H2O <=> dUMP + Diphosphate (R02100, EC 3.6.1.23). Catalysed by dUTP diphosphatase: DUT1 (111805519).
Step 4: dUMP => dTMP. dUMP + 5,10-Methylenetetrahydrofolate <=> Dihydrofolate + dTMP (R02101, EC 2.1.1.45). Catalysed by dihydrofolate reductase / thymidylate synthase: 111777623, 111794868.
Step 5: dTMP => dTDP. ATP + dTMP <=> ADP + dTDP (R02094, EC 2.7.4.9). Catalysed by dTMP kinase: ZEU1 (111788069).
Step 6: dTDP <=> dTTP. ATP + dTDP <=> ADP + dTTP (R02093, EC 2.7.4.6). Catalysed by nucleoside-diphosphate kinase: 111778974, 111782527, NDPK1, 111802571.

## Reaction sequence 3
Step 1: IMP => Xanthosine 5'-phosphate. IMP + NAD+ + H2O <=> Xanthosine 5'-phosphate + NADH + H+ (R01130, EC 1.1.1.205). Catalysed by IMP dehydrogenase: 111811234.
Step 2: Xanthosine 5'-phosphate => GMP. ATP + Xanthosine 5'-phosphate + Ammonia <=> AMP + Diphosphate + GMP (R01230, EC 6.3.5.2). Catalysed by GMP synthase (glutamine-hydrolysing): 111786132, 111786271, 111786355, 111795923, 111795924. Alternatively: ATP + Xanthosine 5'-phosphate + L-Glutamine + H2O <=> AMP + Diphosphate + GMP + L-Glutamate (R01231, EC 6.3.5.2). Catalysed by GMP synthase (glutamine-hydrolysing): 111786132, 111786271, 111786355, 111795923, 111795924.
Step 3: GMP <=> GDP. ATP + GMP <=> ADP + GDP (R00332, EC 2.7.4.8). Catalysed by guanylate kinase: 111782066, 111789669, 111799915, 111803029.
Step 4: GDP <=> GTP. ATP + GDP <=> ADP + GTP (R00330, EC 2.7.4.6). Catalysed by nucleoside-diphosphate kinase: 111778974, 111782527, NDPK1, 111802571.

## Reaction sequence 4
Step 1: UMP <=> UDP. ATP + UMP <=> ADP + UDP (R00158, EC 2.7.4.14, 2.7.4.22). Catalysed by uridylate kinase: 111781100, 111803210; UMP-CMP kinase: 111779102, 111781627, 111789642, 111801185, 111809687.
Step 2: UDP <=> UTP. ATP + UDP <=> ADP + UTP (R00156, EC 2.7.4.6). Catalysed by nucleoside-diphosphate kinase: 111778974, 111782527, NDPK1, 111802571.
Step 3: UTP => CTP. ATP + UTP + Ammonia <=> ADP + Orthophosphate + CTP (R00571, EC 6.3.4.2). Catalysed by CTP synthase: 111778176, 111781440, 111807555, 111811601. Alternatively: ATP + UTP + L-Glutamine + H2O <=> ADP + Orthophosphate + CTP + L-Glutamate (R00573, EC 6.3.4.2). Catalysed by CTP synthase: 111778176, 111781440, 111807555, 111811601.
Step 4: CTP <=> CDP. ATP + CDP <=> ADP + CTP (R00570, EC 2.7.4.6). Catalysed by nucleoside-diphosphate kinase: 111778974, 111782527, NDPK1, 111802571.

## Reaction sequence 5
Step 1: IMP => N6-(1,2-Dicarboxyethyl)-AMP. GTP + IMP + L-Aspartate <=> GDP + Orthophosphate + N6-(1,2-Dicarboxyethyl)-AMP (R01135, EC 6.3.4.4). Catalysed by adenylosuccinate synthase: 111782074, ADSS (111803407).
Step 2: N6-(1,2-Dicarboxyethyl)-AMP => AMP. N6-(1,2-Dicarboxyethyl)-AMP <=> Fumarate + AMP (R01083, EC 4.3.2.2). Catalysed by adenylosuccinate lyase: 111799209, 111808242.
Step 3: AMP <=> ADP. ATP + AMP <=> 2 ADP (R00127, EC 2.7.4.3). Catalysed by adenylate kinase: 111779658, 111781759, 111782121, 111790967, 111791046, 111793052, 111798561, 111802604, 111804432, 111808584; adenylate kinase: 111776854, 111794501.
Step 4: ADP <=> ATP. ATP + NDP <=> ADP + Nucleoside triphosphate (R00331, EC 2.7.4.6). Catalysed by nucleoside-diphosphate kinase: 111778974, 111782527, NDPK1, 111802571.

## Reaction sequence 6 (genes listed for only part of it)
Step 1: AMP => IMP. AMP + H2O <=> IMP + Ammonia (R00181, EC 3.5.4.6). Catalysed by AMP deaminase: 111781116, 111803384.
Step 2: IMP => Inosine. IMP + H2O <=> Inosine + Orthophosphate (R01126, EC 3.1.3.5). Catalysed by 5'/3'-nucleotidase: 111788012, 111791669, 111791874, 111799559.
Step 3: From the substrate of step 1: AMP => Adenosine. AMP + H2O <=> Adenosine + Orthophosphate (R00183, EC 3.1.3.5). Catalysed by 5'/3'-nucleotidase: 111788012, 111791669, 111791874, 111799559.
Step 4: Adenosine => Inosine. Reaction R01560. No gene is listed for this step.
Step 5: Inosine <=> Hypoxanthine. Reaction R01863. No gene is listed for this step.
Step 6: Hypoxanthine => Xanthine. Hypoxanthine + NAD+ + H2O <=> Xanthine + NADH + H+ (R01768, EC 1.17.1.4). Catalysed by xanthine dehydrogenase/oxidase: 111779652. Alternatively: Hypoxanthine + Oxygen + H2O <=> Xanthine + Hydrogen peroxide (R01769, EC 1.17.3.2). Catalysed by xanthine dehydrogenase/oxidase: 111779652.
Step 7: Xanthine => Urate. Xanthine + NAD+ + H2O <=> Urate + NADH + H+ (R02103, EC 1.17.1.4). Catalysed by xanthine dehydrogenase/oxidase: 111779652. Alternatively: Xanthine + H2O + Oxygen <=> Urate + Hydrogen peroxide (R02107, EC 1.17.3.2). Catalysed by xanthine dehydrogenase/oxidase: 111779652.

## Further reactions
  GMP => Guanosine. GMP + H2O <=> Guanosine + Orthophosphate (R01227, EC 3.1.3.5). Catalysed by 5'/3'-nucleotidase: 111788012, 111791669, 111791874, 111799559.
  ADP => AMP. ADP + H2O <=> AMP + Orthophosphate (R00122, EC 3.6.1.5). Catalysed by apyrase: 111787584, 111805724, 111806048; apyrase: 111781513, 111804389.
  Adenine <=> AMP. AMP + Diphosphate <=> Adenine + 5-Phospho-alpha-D-ribose 1-diphosphate (R00190, EC 2.4.2.7). Catalysed by adenine phosphoribosyltransferase: 111785094, 111785690, 111798181, 111799920, 111805639, 111805852, 111808514, 111809839.
  Hypoxanthine => IMP. IMP + Diphosphate <=> Hypoxanthine + 5-Phospho-alpha-D-ribose 1-diphosphate (R01132, EC 2.4.2.8). Catalysed by hypoxanthine phosphoribosyltransferase: HGPT (111790677).
  GDP => GMP. GDP + H2O <=> GMP + Orthophosphate (R00328, EC 3.6.1.5). Catalysed by apyrase: 111787584, 111805724, 111806048; apyrase: 111781513, 111804389.
  dGMP => Deoxyguanosine. dGMP + H2O <=> Deoxyguanosine + Orthophosphate (R01968, EC 3.1.3.5, 3.1.3.89). Catalysed by 5'/3'-nucleotidase: 111788012, 111791669, 111791874, 111799559; 5'-deoxynucleotidase: 111784878, 111784879, 111786025, 111798110, 111805232, 111806190, 111809402.
  Guanine => GMP. GMP + Diphosphate <=> Guanine + 5-Phospho-alpha-D-ribose 1-diphosphate (R01229, EC 2.4.2.8). Catalysed by hypoxanthine phosphoribosyltransferase: HGPT.
  dGMP <=> dGDP. ATP + dGMP <=> ADP + dGDP (R02090, EC 2.7.4.8). Catalysed by guanylate kinase: 111782066, 111789669, 111799915, 111803029.
  CDP => CMP. CDP + H2O <=> CMP + Orthophosphate (R00514, EC 3.6.1.5). Catalysed by apyrase: 111787584, 111805724, 111806048; apyrase: 111781513, 111804389.
  Uracil => UMP. UMP + Diphosphate <=> Uracil + 5-Phospho-alpha-D-ribose 1-diphosphate (R00966, EC 2.4.2.9). Catalysed by uracil phosphoribosyltransferase: UPP (111804524).
  UMP => Uridine. UMP + H2O <=> Uridine + Orthophosphate (R00963, EC 3.1.3.5). Catalysed by 5'/3'-nucleotidase: 111788012, 111791669, 111791874, 111799559.
  Uridine => UMP. ATP + Uridine <=> ADP + UMP (R00964, EC 2.7.1.48). Catalysed by uridine kinase: 111780701, 111787722, 111789203, 111791644, 111793082, 111793249, 111797148, 111802358.
  Uridine => UMP. GTP + Uridine <=> GDP + UMP (R00968, EC 2.7.1.48). Catalysed by uridine kinase: 111780701, 111787722, 111789203, 111791644, 111793082, 111793249, 111797148, 111802358.
  Uridine => Uracil. Uridine + H2O <=> Uracil + D-Ribose (R01080, EC 3.2.2.3). Catalysed by uridine nucleosidase: URH1 (111782182), 111797308.
  CMP => Cytidine. CMP + H2O <=> Cytidine + Orthophosphate (R00511, EC 3.1.3.5, 3.1.3.91). Catalysed by 5'/3'-nucleotidase: 111788012, 111791669, 111791874, 111799559; 7-methylguanosine nucleotidase: 111792543.
  Cytidine => CMP. ATP + Cytidine <=> ADP + CMP (R00513, EC 2.7.1.48). Catalysed by uridine kinase: 111780701, 111787722, 111789203, 111791644, 111793082, 111793249, 111797148, 111802358.
  CMP <=> CDP. ATP + CMP <=> ADP + CDP (R00512, EC 2.7.4.14). Catalysed by UMP-CMP kinase: 111779102, 111781627, 111789642, 111801185, 111809687.
  Cytidine => CMP. GTP + Cytidine <=> GDP + CMP (R00517, EC 2.7.1.48). Catalysed by uridine kinase: 111780701, 111787722, 111789203, 111791644, 111793082, 111793249, 111797148, 111802358.
  Cytidine => Uridine. Cytidine + H2O <=> Uridine + Ammonia (R01878, EC 3.5.4.5). Catalysed by cytidine deaminase: 111780346, 111792927.
  dCTP => dCMP. dCTP + H2O <=> dCMP + Diphosphate (R01668, EC 3.6.1.12). Catalysed by dCTP diphosphatase: 111778404, 111779721, 111789627, 111790535, 111793865, 111807624.
  dCMP => dUMP. dCMP + H2O <=> dUMP + Ammonia (R01663, EC 3.5.4.12). Catalysed by dCMP deaminase: 111802576.
  dUMP => dUDP. ATP + dUMP <=> ADP + dUDP (R02098, EC 2.7.4.9). Catalysed by dTMP kinase: ZEU1.
  dUMP => Deoxyuridine. dUMP + H2O <=> Deoxyuridine + Orthophosphate (R02102, EC 3.1.3.5, 3.1.3.89). Catalysed by 5'/3'-nucleotidase: 111788012, 111791669, 111791874, 111799559; 5'-deoxynucleotidase: 111784878, 111784879, 111786025, 111798110, 111805232, 111806190, 111809402.
  Deoxyuridine => dUMP. ATP + Deoxyuridine <=> ADP + dUMP (R02099, EC 2.7.1.21). Catalysed by thymidine kinase: 111777881, 111786970, 111801720.
  dCMP => Deoxycytidine. dCMP + H2O <=> Deoxycytidine + Orthophosphate (R01664, EC 3.1.3.5, 3.1.3.89). Catalysed by 5'/3'-nucleotidase: 111788012, 111791669, 111791874, 111799559; 5'-deoxynucleotidase: 111784878, 111784879, 111786025, 111798110, 111805232, 111806190, 111809402.
  dCMP <=> dCDP. ATP + dCMP <=> ADP + dCDP (R01665, EC 2.7.4.14). Catalysed by UMP-CMP kinase: 111779102, 111781627, 111789642, 111801185, 111809687.
  Deoxycytidine => Deoxyuridine. Deoxycytidine + H2O <=> Deoxyuridine + Ammonia (R02485, EC 3.5.4.5). Catalysed by cytidine deaminase: 111780346, 111792927.
  dTMP => Thymidine. dTMP + H2O <=> Thymidine + Orthophosphate (R01569, EC 3.1.3.5, 3.1.3.89). Catalysed by 5'/3'-nucleotidase: 111788012, 111791669, 111791874, 111799559; 5'-deoxynucleotidase: 111784878, 111784879, 111786025, 111798110, 111805232, 111806190, 111809402.
  Thymidine => dTMP. ATP + Thymidine <=> ADP + dTMP (R01567, EC 2.7.1.21). Catalysed by thymidine kinase: 111777881, 111786970, 111801720.
  dTDP => dTMP. dTDP + H2O <=> dTMP + Orthophosphate (R02092, EC 3.6.1.5). Catalysed by apyrase: 111787584, 111805724, 111806048; apyrase: 111781513, 111804389.
  dTTP => dTDP. dTTP + H2O <=> dTDP + Orthophosphate (R02095, EC 3.6.1.5). Catalysed by apyrase: 111787584, 111805724, 111806048; apyrase: 111781513, 111804389.
  dTTP => dTMP. dTTP + H2O <=> dTMP + Diphosphate (R11323, EC 3.6.1.9). Catalysed by ectonucleotide pyrophosphatase/phosphodiesterase family member 1/3: 111798351, 111805643.
  Adenosine <=> AMP. ATP + Adenosine <=> ADP + AMP (R00185, EC 2.7.1.20). Catalysed by adenosine kinase: 111790529, 111790530, 111800646, 111809125.
  Xanthine => Xanthosine 5'-phosphate. Xanthosine 5'-phosphate + Diphosphate <=> Xanthine + 5-Phospho-alpha-D-ribose 1-diphosphate (R02142, EC 2.4.2.8). Catalysed by hypoxanthine phosphoribosyltransferase: HGPT.
  Xanthosine 5'-phosphate => Xanthosine. Xanthosine 5'-phosphate + H2O <=> Xanthosine + Orthophosphate (R02719, EC 3.1.3.5). Catalysed by 5'/3'-nucleotidase: 111788012, 111791669, 111791874, 111799559.
  ATP => ADP. ATP + H2O <=> ADP + Orthophosphate (R00086, EC 3.6.1.15, 3.6.1.5). Catalysed by apyrase: 111787584, 111805724, 111806048; nucleoside-triphosphatase: 111800612; apyrase: 111781513, 111804389.
  ATP => AMP. ATP + H2O <=> AMP + Diphosphate (R00087, EC 3.6.1.9). Catalysed by ectonucleotide pyrophosphatase/phosphodiesterase family member 1/3: 111798351, 111805643.
  GTP => GDP. GTP + H2O <=> GDP + Orthophosphate (R00335, EC 3.6.1.5). Catalysed by apyrase: 111787584, 111805724, 111806048; apyrase: 111781513, 111804389.
  GTP => GMP. GTP + H2O <=> GMP + Diphosphate (R00426, EC 3.6.1.9). Catalysed by ectonucleotide pyrophosphatase/phosphodiesterase family member 1/3: 111798351, 111805643.
  UTP => UDP. UTP + H2O <=> UDP + Orthophosphate (R00159, EC 3.6.1.5). Catalysed by apyrase: 111787584, 111805724, 111806048; apyrase: 111781513, 111804389.
  UTP => UMP. UTP + H2O <=> UMP + Diphosphate (R00662, EC 3.6.1.9). Catalysed by ectonucleotide pyrophosphatase/phosphodiesterase family member 1/3: 111798351, 111805643.
  CTP => CMP. CTP + H2O <=> CMP + Diphosphate (R00515, EC 3.6.1.9). Catalysed by ectonucleotide pyrophosphatase/phosphodiesterase family member 1/3: 111798351, 111805643.
  CTP => CDP. CTP + H2O <=> CDP + Orthophosphate (R00569, EC 3.6.1.5). Catalysed by apyrase: 111787584, 111805724, 111806048; apyrase: 111781513, 111804389.
  XTP => Xanthosine 5'-phosphate. XTP + H2O <=> Xanthosine 5'-phosphate + Diphosphate (R02720, EC 3.6.1.66). Catalysed by XTP/dITP diphosphohydrolase: 111789685.
  dIDP <=> dITP. ATP + dIDP <=> ADP + dITP (R03530, EC 2.7.4.6). Catalysed by nucleoside-diphosphate kinase: 111778974, 111782527, NDPK1, 111802571.
  dITP => 2'-Deoxyinosine 5'-phosphate. dITP + H2O <=> 2'-Deoxyinosine 5'-phosphate + Diphosphate (R03531, EC 3.6.1.66). Catalysed by XTP/dITP diphosphohydrolase: 111789685.
  2'-Deoxyinosine 5'-phosphate => Deoxyinosine. 2'-Deoxyinosine 5'-phosphate + H2O <=> Deoxyinosine + Orthophosphate (R12958, EC 3.1.3.5, 3.1.3.89). Catalysed by 5'/3'-nucleotidase: 111788012, 111791669, 111791874, 111799559; 5'-deoxynucleotidase: 111784878, 111784879, 111786025, 111798110, 111805232, 111806190, 111809402.
  ITP => IDP. ITP + H2O <=> IDP + Orthophosphate (R00719, EC 3.6.1.5). Catalysed by apyrase: 111787584, 111805724, 111806048; apyrase: 111781513, 111804389.
  IDP <=> ITP. ATP + IDP <=> ADP + ITP (R00722, EC 2.7.4.6). Catalysed by nucleoside-diphosphate kinase: 111778974, 111782527, NDPK1, 111802571.
  IDP => IMP. IDP + H2O <=> IMP + Orthophosphate (R00961, EC 3.6.1.5). Catalysed by apyrase: 111787584, 111805724, 111806048; apyrase: 111781513, 111804389.
  dAMP <=> dADP. ATP + dAMP <=> ADP + dADP (R01547, EC 2.7.4.3). Catalysed by adenylate kinase: 111779658, 111781759, 111782121, 111790967, 111791046, 111793052, 111798561, 111802604, 111804432, 111808584; adenylate kinase: 111776854, 111794501.
  dAMP => Deoxyadenosine. dAMP + H2O <=> Deoxyadenosine + Orthophosphate (R02088, EC 3.1.3.5, 3.1.3.89). Catalysed by 5'/3'-nucleotidase: 111788012, 111791669, 111791874, 111799559; 5'-deoxynucleotidase: 111784878, 111784879, 111786025, 111798110, 111805232, 111806190, 111809402.

Name of this pathway: Nucleotide metabolism - Cucurbita pepo subsp. pepo (vegetable marrow)
KEGG pathway cpep01232
Class: Pathway map

## Modules complete in this genome
  Adenine ribonucleotide biosynthesis, IMP => ADP,ATP (M00049)
  Guanine ribonucleotide biosynthesis, IMP => GDP,GTP (M00050)
  Pyrimidine ribonucleotide biosynthesis, UMP => UDP/UTP,CDP/CTP (M00052)
  Deoxyribonucleotide biosynthesis, ADP/GDP/CDP/UDP => dATP/dGTP/dCTP/dUTP (M00053)
  Pyrimidine deoxyribonucleotide biosynthesis, UDP => dTTP (M00938)
